# Vitamin B6 metabolism - Pseudoalteromonas sp. CuT4-3
KEGG pathway pscu00750
Organism: Pseudoalteromonas sp. CuT4-3 (Prokaryotes > Bacteria > other Gammaproteobacteria > Pseudoalteromonas)
Derived from the reference map by orthology, which does not show that the pathway is active here.
Only part of this genome's gene assignments is listed here.
Class: Metabolism > Metabolism of cofactors and vitamins

Reactions:
* O-Phospho-4-hydroxy-L-threonine => 2-Amino-3-oxo-4-phosphonooxybutyrate. O-Phospho-4-hydroxy-L-threonine + NAD+ <=> 2-Amino-3-oxo-4-phosphonooxybutyrate + NADH + H+ (R05681, EC 1.1.1.262). Catalysed by 4-hydroxythreonine-4-phosphate dehydrogenase: pdxA (VOI46_02490).
* 2-Amino-3-oxo-4-phosphonooxybutyrate => 3-Amino-2-oxopropyl phosphate. 2-Amino-3-oxo-4-phosphonooxybutyrate <=> 3-Amino-2-oxopropyl phosphate + CO2 (R07406, EC 1.1.1.262). Catalysed by 4-hydroxythreonine-4-phosphate dehydrogenase: pdxA.
